A KEGG organism pathway
Organism: Isoalcanivorax pacificus (Prokaryotes > Bacteria > other Gammaproteobacteria > Isoalcanivorax) (part 1 of 7)
Projected from a reference pathway through KEGG orthologs, so not all of it need apply to this organism.

[Reaction sequence 1]
1) Acetyl-[acyl-carrier protein] + Malonyl-[acyl-carrier protein] <=> Acetoacetyl-[acp]. Acetyl-[acyl-carrier protein] + Malonyl-[acyl-carrier protein] <=> Acetoacetyl-[acp] + CO2 + Acyl-carrier protein (R04355, EC 2.3.1.179, 2.3.1.41). Catalysed by 3-oxoacyl-[acyl-carrier-protein] synthase I: S7S_12315; 3-oxoacyl-[acyl-carrier-protein] synthase II: S7S_08440.
2) Acetoacetyl-[acp] <=> (3R)-3-Hydroxybutanoyl-[acyl-carrier protein]. (3R)-3-Hydroxybutanoyl-[acyl-carrier protein] + NADP+ <=> Acetoacetyl-[acp] + NADPH + H+ (R04533, EC 1.1.1.100). Catalysed by 3-oxoacyl-[acyl-carrier protein] reductase: S7S_01865, fabG (S7S_05040), S7S_06640, S7S_08430, fabG (S7S_13095).
3) (3R)-3-Hydroxybutanoyl-[acyl-carrier protein] <=> But-2-enoyl-[acyl-carrier protein]. (3R)-3-Hydroxybutanoyl-[acyl-carrier protein] <=> But-2-enoyl-[acyl-carrier protein] + H2O (R04428, EC 4.2.1.59). Catalysed by 3-hydroxyacyl-[acyl-carrier protein] dehydratase / trans-2-decenoyl-[acyl-carrier protein] isomerase: S7S_12310; 3-hydroxyacyl-[acyl-carrier-protein] dehydratase: S7S_12045.
4) But-2-enoyl-[acyl-carrier protein] <=> Butyryl-[acp]. Butyryl-[acp] + NAD+ <=> But-2-enoyl-[acyl-carrier protein] + NADH + H+ (R04429, EC 1.3.1.9). Catalysed by enoyl-[acyl-carrier protein] reductase I: S7S_09860. Alternatively: Butyryl-[acp] + NADP+ <=> But-2-enoyl-[acyl-carrier protein] + NADPH + H+ (R04430, EC 1.3.1.10). Catalysed by enoyl-[acyl-carrier protein] reductase I: S7S_09860.
5) Butyryl-[acp] + Malonyl-[acyl-carrier protein] <=> 3-Oxohexanoyl-[acp]. Butyryl-[acp] + Malonyl-[acyl-carrier protein] <=> 3-Oxohexanoyl-[acp] + CO2 + Acyl-carrier protein (R04952, EC 2.3.1.179, 2.3.1.41). Catalysed by 3-oxoacyl-[acyl-carrier-protein] synthase I: S7S_12315; 3-oxoacyl-[acyl-carrier-protein] synthase II: S7S_08440.
6) 3-Oxohexanoyl-[acp] <=> (3R)-3-Hydroxyhexanoyl-[acyl-carrier protein]. (3R)-3-Hydroxyhexanoyl-[acyl-carrier protein] + NADP+ <=> 3-Oxohexanoyl-[acp] + NADPH + H+ (R04953, EC 1.1.1.100). Catalysed by 3-oxoacyl-[acyl-carrier protein] reductase: S7S_01865, fabG, S7S_06640, S7S_08430.
7) (3R)-3-Hydroxyhexanoyl-[acyl-carrier protein] <=> trans-Hex-2-enoyl-[acp]. (3R)-3-Hydroxyhexanoyl-[acyl-carrier protein] <=> trans-Hex-2-enoyl-[acp] + H2O (R04954, EC 4.2.1.59). Catalysed by 3-hydroxyacyl-[acyl-carrier protein] dehydratase / trans-2-decenoyl-[acyl-carrier protein] isomerase: S7S_12310; 3-hydroxyacyl-[acyl-carrier-protein] dehydratase: S7S_12045.
8) trans-Hex-2-enoyl-[acp] <=> Hexanoyl-[acp]. Hexanoyl-[acp] + NAD+ <=> trans-Hex-2-enoyl-[acp] + NADH + H+ (R04955, EC 1.3.1.9). Catalysed by enoyl-[acyl-carrier protein] reductase I: S7S_09860. Alternatively: Hexanoyl-[acp] + NADP+ <=> trans-Hex-2-enoyl-[acp] + NADPH + H+ (R04956, EC 1.3.1.10). Catalysed by enoyl-[acyl-carrier protein] reductase I: S7S_09860.
9) Hexanoyl-[acp] + Malonyl-[acyl-carrier protein] <=> 3-Oxooctanoyl-[acp]. Hexanoyl-[acp] + Malonyl-[acyl-carrier protein] <=> 3-Oxooctanoyl-[acp] + CO2 + Acyl-carrier protein (R04957, EC 2.3.1.179, 2.3.1.41). Catalysed by 3-oxoacyl-[acyl-carrier-protein] synthase I: S7S_12315; 3-oxoacyl-[acyl-carrier-protein] synthase II: S7S_08440.
10) 3-Oxooctanoyl-[acp] <=> (3R)-3-Hydroxyoctanoyl-[acyl-carrier protein]. (3R)-3-Hydroxyoctanoyl-[acyl-carrier protein] + NADP+ <=> 3-Oxooctanoyl-[acp] + NADPH + H+ (R04536, EC 1.1.1.100). Catalysed by 3-oxoacyl-[acyl-carrier protein] reductase: S7S_01865, fabG, S7S_06640, S7S_08430.
11) (3R)-3-Hydroxyoctanoyl-[acyl-carrier protein] <=> trans-Oct-2-enoyl-[acp]. (3R)-3-Hydroxyoctanoyl-[acyl-carrier protein] <=> trans-Oct-2-enoyl-[acp] + H2O (R04537, EC 4.2.1.59). Catalysed by 3-hydroxyacyl-[acyl-carrier protein] dehydratase / trans-2-decenoyl-[acyl-carrier protein] isomerase: S7S_12310; 3-hydroxyacyl-[acyl-carrier-protein] dehydratase: S7S_12045.
12) trans-Oct-2-enoyl-[acp] <=> Octanoyl-[acp]. Octanoyl-[acp] + NAD+ <=> trans-Oct-2-enoyl-[acp] + NADH + H+ (R04958, EC 1.3.1.9). Catalysed by enoyl-[acyl-carrier protein] reductase I: S7S_09860. Alternatively: Octanoyl-[acp] + NADP+ <=> trans-Oct-2-enoyl-[acp] + NADPH + H+ (R04959, EC 1.3.1.10). Catalysed by enoyl-[acyl-carrier protein] reductase I: S7S_09860.
13) Octanoyl-[acp] + Malonyl-[acyl-carrier protein] <=> 3-Oxodecanoyl-[acp]. Octanoyl-[acp] + Malonyl-[acyl-carrier protein] <=> 3-Oxodecanoyl-[acp] + CO2 + Acyl-carrier protein (R04960, EC 2.3.1.179, 2.3.1.41). Catalysed by 3-oxoacyl-[acyl-carrier-protein] synthase I: S7S_12315; 3-oxoacyl-[acyl-carrier-protein] synthase II: S7S_08440.
14) 3-Oxodecanoyl-[acp] <=> (3R)-3-Hydroxydecanoyl-[acyl-carrier protein]. (3R)-3-Hydroxydecanoyl-[acyl-carrier protein] + NADP+ <=> 3-Oxodecanoyl-[acp] + NADPH (R04534, EC 1.1.1.100). Catalysed by 3-oxoacyl-[acyl-carrier protein] reductase: S7S_01865, fabG, S7S_06640, S7S_08430.
15) (3R)-3-Hydroxydecanoyl-[acyl-carrier protein] <=> trans-Dec-2-enoyl-[acp]. (3R)-3-Hydroxydecanoyl-[acyl-carrier protein] <=> trans-Dec-2-enoyl-[acp] + H2O (R04535, EC 4.2.1.59). Catalysed by 3-hydroxyacyl-[acyl-carrier protein] dehydratase / trans-2-decenoyl-[acyl-carrier protein] isomerase: S7S_12310; 3-hydroxyacyl-[acyl-carrier-protein] dehydratase: S7S_12045.
16) trans-Dec-2-enoyl-[acp] <=> Decanoyl-[acp]. Decanoyl-[acp] + NAD+ <=> trans-Dec-2-enoyl-[acp] + NADH + H+ (R04961, EC 1.3.1.9). Catalysed by enoyl-[acyl-carrier protein] reductase I: S7S_09860. Alternatively: Decanoyl-[acp] + NADP+ <=> trans-Dec-2-enoyl-[acp] + NADPH + H+ (R04962, EC 1.3.1.10). Catalysed by enoyl-[acyl-carrier protein] reductase I: S7S_09860.
17) Decanoyl-[acp] + Malonyl-[acyl-carrier protein] <=> 3-Oxododecanoyl-[acp]. Decanoyl-[acp] + Malonyl-[acyl-carrier protein] <=> 3-Oxododecanoyl-[acp] + CO2 + Acyl-carrier protein (R04963, EC 2.3.1.179, 2.3.1.41). Catalysed by 3-oxoacyl-[acyl-carrier-protein] synthase I: S7S_12315; 3-oxoacyl-[acyl-carrier-protein] synthase II: S7S_08440.
18) 3-Oxododecanoyl-[acp] <=> (3R)-3-Hydroxydodecanoyl-[acyl-carrier protein]. (3R)-3-Hydroxydodecanoyl-[acyl-carrier protein] + NADP+ <=> 3-Oxododecanoyl-[acp] + NADPH + H+ (R04964, EC 1.1.1.100). Catalysed by 3-oxoacyl-[acyl-carrier protein] reductase: S7S_01865, fabG, S7S_06640, S7S_08430.
19) (3R)-3-Hydroxydodecanoyl-[acyl-carrier protein] <=> trans-Dodec-2-enoyl-[acp]. (3R)-3-Hydroxydodecanoyl-[acyl-carrier protein] <=> trans-Dodec-2-enoyl-[acp] + H2O (R04965, EC 4.2.1.59). Catalysed by 3-hydroxyacyl-[acyl-carrier protein] dehydratase / trans-2-decenoyl-[acyl-carrier protein] isomerase: S7S_12310; 3-hydroxyacyl-[acyl-carrier-protein] dehydratase: S7S_12045.
20) trans-Dodec-2-enoyl-[acp] <=> Dodecanoyl-[acyl-carrier protein]. Dodecanoyl-[acyl-carrier protein] + NAD+ <=> trans-Dodec-2-enoyl-[acp] + NADH + H+ (R04724, EC 1.3.1.9). Catalysed by enoyl-[acyl-carrier protein] reductase I: S7S_09860. Alternatively: Dodecanoyl-[acyl-carrier protein] + NADP+ <=> trans-Dodec-2-enoyl-[acp] + NADPH + H+ (R04725, EC 1.3.1.10). Catalysed by enoyl-[acyl-carrier protein] reductase I: S7S_09860.
21) Dodecanoyl-[acyl-carrier protein] + Malonyl-[acyl-carrier protein] <=> 3-Oxotetradecanoyl-[acp]. Dodecanoyl-[acyl-carrier protein] + Malonyl-[acyl-carrier protein] <=> 3-Oxotetradecanoyl-[acp] + CO2 + Acyl-carrier protein (R04726, EC 2.3.1.179, 2.3.1.41). Catalysed by 3-oxoacyl-[acyl-carrier-protein] synthase I: S7S_12315; 3-oxoacyl-[acyl-carrier-protein] synthase II: S7S_08440.
22) 3-Oxotetradecanoyl-[acp] <=> (3R)-3-Hydroxytetradecanoyl-[acyl-carrier protein]. (3R)-3-Hydroxytetradecanoyl-[acyl-carrier protein] + NADP+ <=> 3-Oxotetradecanoyl-[acp] + NADPH + H+ (R04566, EC 1.1.1.100). Catalysed by 3-oxoacyl-[acyl-carrier protein] reductase: S7S_01865, fabG, S7S_06640, S7S_08430.
23) (3R)-3-Hydroxytetradecanoyl-[acyl-carrier protein] <=> trans-Tetradec-2-enoyl-[acp]. (3R)-3-Hydroxytetradecanoyl-[acyl-carrier protein] <=> trans-Tetradec-2-enoyl-[acp] + H2O (R04568, EC 4.2.1.59). Catalysed by 3-hydroxyacyl-[acyl-carrier protein] dehydratase / trans-2-decenoyl-[acyl-carrier protein] isomerase: S7S_12310; 3-hydroxyacyl-[acyl-carrier-protein] dehydratase: S7S_12045.
24) trans-Tetradec-2-enoyl-[acp] <=> Tetradecanoyl-[acp]. Tetradecanoyl-[acp] + NAD+ <=> trans-Tetradec-2-enoyl-[acp] + NADH + H+ (R04966, EC 1.3.1.9). Catalysed by enoyl-[acyl-carrier protein] reductase I: S7S_09860. Alternatively: Tetradecanoyl-[acp] + NADP+ <=> trans-Tetradec-2-enoyl-[acp] + NADPH + H+ (R04967, EC 1.3.1.10). Catalysed by enoyl-[acyl-carrier protein] reductase I: S7S_09860.
25) Tetradecanoyl-[acp] + Malonyl-[acyl-carrier protein] <=> 3-Oxohexadecanoyl-[acp]. Tetradecanoyl-[acp] + Malonyl-[acyl-carrier protein] <=> 3-Oxohexadecanoyl-[acp] + CO2 + Acyl-carrier protein (R04968, EC 2.3.1.179, 2.3.1.41). Catalysed by 3-oxoacyl-[acyl-carrier-protein] synthase I: S7S_12315; 3-oxoacyl-[acyl-carrier-protein] synthase II: S7S_08440.
26) 3-Oxohexadecanoyl-[acp] <=> (3R)-3-Hydroxypalmitoyl-[acyl-carrier protein]. (3R)-3-Hydroxypalmitoyl-[acyl-carrier protein] + NADP+ <=> 3-Oxohexadecanoyl-[acp] + NADPH + H+ (R04543, EC 1.1.1.100). Catalysed by 3-oxoacyl-[acyl-carrier protein] reductase: S7S_01865, fabG, S7S_06640, S7S_08430.
27) (3R)-3-Hydroxypalmitoyl-[acyl-carrier protein] <=> trans-Hexadec-2-enoyl-[acp]. (3R)-3-Hydroxypalmitoyl-[acyl-carrier protein] <=> trans-Hexadec-2-enoyl-[acp] + H2O (R04544, EC 4.2.1.59). Catalysed by 3-hydroxyacyl-[acyl-carrier protein] dehydratase / trans-2-decenoyl-[acyl-carrier protein] isomerase: S7S_12310; 3-hydroxyacyl-[acyl-carrier-protein] dehydratase: S7S_12045.
28) trans-Hexadec-2-enoyl-[acp] <=> Hexadecanoyl-[acp]. Hexadecanoyl-[acp] + NAD+ <=> trans-Hexadec-2-enoyl-[acp] + NADH + H+ (R04969, EC 1.3.1.9). Catalysed by enoyl-[acyl-carrier protein] reductase I: S7S_09860. Alternatively: Hexadecanoyl-[acp] + NADP+ <=> trans-Hexadec-2-enoyl-[acp] + NADPH + H+ (R04970, EC 1.3.1.10). Catalysed by enoyl-[acyl-carrier protein] reductase I: S7S_09860.

[Reaction sequence 2 (genes listed for only part of it)]
1) Palmitoyl-CoA <=> trans-Hexadec-2-enoyl-CoA. Palmitoyl-CoA + FAD <=> trans-Hexadec-2-enoyl-CoA + FADH2 (R01279, EC 1.3.8.7, 1.3.8.8, 1.3.99.-). Catalysed by acyl-CoA dehydrogenase: S7S_06595, S7S_07175, S7S_07440, S7S_08835, S7S_13055, S7S_16085, S7S_16975, S7S_17090; long-chain-acyl-CoA dehydrogenase: S7S_00105, S7S_04645, S7S_06645, S7S_16290; acyl-CoA dehydrogenase: fadE (S7S_05680), S7S_07325.
2) trans-Hexadec-2-enoyl-CoA <=> (S)-3-Hydroxyhexadecanoyl-CoA. (S)-3-Hydroxyhexadecanoyl-CoA <=> trans-Hexadec-2-enoyl-CoA + H2O (R04738, EC 4.2.1.17). Catalysed by 3-hydroxyacyl-CoA dehydrogenase / enoyl-CoA hydratase / 3-hydroxybutyryl-CoA epimerase: S7S_11070; 3-hydroxyacyl-CoA dehydrogenase / enoyl-CoA hydratase / 3-hydroxybutyryl-CoA epimerase / enoyl-CoA isomerase: fadB (S7S_12545).
3) (S)-3-Hydroxyhexadecanoyl-CoA <=> 3-Oxopalmitoyl-CoA. (S)-3-Hydroxyhexadecanoyl-CoA + NAD+ <=> 3-Oxopalmitoyl-CoA + NADH + H+ (R04737, EC 1.1.1.35). Catalysed by 3-hydroxyacyl-CoA dehydrogenase / enoyl-CoA hydratase / 3-hydroxybutyryl-CoA epimerase: S7S_11070; 3-hydroxyacyl-CoA dehydrogenase / enoyl-CoA hydratase / 3-hydroxybutyryl-CoA epimerase / enoyl-CoA isomerase: fadB.
4) 3-Oxopalmitoyl-CoA <=> Tetradecanoyl-CoA + Acetyl-CoA. Tetradecanoyl-CoA + Acetyl-CoA <=> CoA + 3-Oxopalmitoyl-CoA (R03991, EC 2.3.1.16). Catalysed by acetyl-CoA acyltransferase: fadA (S7S_12550).
5) Tetradecanoyl-CoA <=> trans-Tetradec-2-enoyl-CoA. Tetradecanoyl-CoA + FAD <=> trans-Tetradec-2-enoyl-CoA + FADH2 (R03990, EC 1.3.8.7, 1.3.8.8, 1.3.99.-). Catalysed by acyl-CoA dehydrogenase: S7S_06595, S7S_07175, S7S_07440, S7S_08835, S7S_13055, S7S_16085, S7S_16975, S7S_17090; long-chain-acyl-CoA dehydrogenase: S7S_00105, S7S_04645, S7S_06645, S7S_16290; acyl-CoA dehydrogenase: fadE, S7S_07325.
6) trans-Tetradec-2-enoyl-CoA <=> (S)-3-Hydroxytetradecanoyl-CoA. (S)-3-Hydroxytetradecanoyl-CoA <=> trans-Tetradec-2-enoyl-CoA + H2O (R04740, EC 4.2.1.17). Catalysed by 3-hydroxyacyl-CoA dehydrogenase / enoyl-CoA hydratase / 3-hydroxybutyryl-CoA epimerase: S7S_11070; 3-hydroxyacyl-CoA dehydrogenase / enoyl-CoA hydratase / 3-hydroxybutyryl-CoA epimerase / enoyl-CoA isomerase: fadB.
7) (S)-3-Hydroxytetradecanoyl-CoA <=> 3-Oxotetradecanoyl-CoA. (S)-3-Hydroxytetradecanoyl-CoA + NAD+ <=> 3-Oxotetradecanoyl-CoA + NADH (R04739, EC 1.1.1.35). Catalysed by 3-hydroxyacyl-CoA dehydrogenase / enoyl-CoA hydratase / 3-hydroxybutyryl-CoA epimerase: S7S_11070; 3-hydroxyacyl-CoA dehydrogenase / enoyl-CoA hydratase / 3-hydroxybutyryl-CoA epimerase / enoyl-CoA isomerase: fadB.
8) 3-Oxotetradecanoyl-CoA <=> Lauroyl-CoA + Acetyl-CoA. Lauroyl-CoA + Acetyl-CoA <=> CoA + 3-Oxotetradecanoyl-CoA (R03858, EC 2.3.1.16). Catalysed by acetyl-CoA acyltransferase: fadA.
9) Lauroyl-CoA <=> 2-trans-Dodecenoyl-CoA. Lauroyl-CoA + FAD <=> 2-trans-Dodecenoyl-CoA + FADH2 (R03857, EC 1.3.8.7, 1.3.8.8, 1.3.99.-). Catalysed by acyl-CoA dehydrogenase: S7S_06595, S7S_07175, S7S_07440, S7S_08835, S7S_13055, S7S_16085, S7S_16975, S7S_17090; long-chain-acyl-CoA dehydrogenase: S7S_00105, S7S_04645, S7S_06645, S7S_16290; acyl-CoA dehydrogenase: fadE, S7S_07325.
10) 2-trans-Dodecenoyl-CoA <=> (S)-3-Hydroxydodecanoyl-CoA. (S)-3-Hydroxydodecanoyl-CoA <=> 2-trans-Dodecenoyl-CoA + H2O (R04170, EC 4.2.1.17). Catalysed by 3-hydroxyacyl-CoA dehydrogenase / enoyl-CoA hydratase / 3-hydroxybutyryl-CoA epimerase: S7S_11070; 3-hydroxyacyl-CoA dehydrogenase / enoyl-CoA hydratase / 3-hydroxybutyryl-CoA epimerase / enoyl-CoA isomerase: fadB.
11) (S)-3-Hydroxydodecanoyl-CoA <=> 3-Oxododecanoyl-CoA. (S)-3-Hydroxydodecanoyl-CoA + NAD+ <=> 3-Oxododecanoyl-CoA + NADH + H+ (R04741, EC 1.1.1.35). Catalysed by 3-hydroxyacyl-CoA dehydrogenase / enoyl-CoA hydratase / 3-hydroxybutyryl-CoA epimerase: S7S_11070; 3-hydroxyacyl-CoA dehydrogenase / enoyl-CoA hydratase / 3-hydroxybutyryl-CoA epimerase / enoyl-CoA isomerase: fadB.
12) 3-Oxododecanoyl-CoA <=> Decanoyl-CoA + Acetyl-CoA. Decanoyl-CoA + Acetyl-CoA <=> CoA + 3-Oxododecanoyl-CoA (R04742, EC 2.3.1.16). Catalysed by acetyl-CoA acyltransferase: fadA.
13) Decanoyl-CoA <=> trans-Dec-2-enoyl-CoA. Decanoyl-CoA + FAD <=> trans-Dec-2-enoyl-CoA + FADH2 (R04754, EC 1.3.8.7, 1.3.8.8, 1.3.99.-). Catalysed by acyl-CoA dehydrogenase: S7S_06595, S7S_07175, S7S_07440, S7S_08835, S7S_13055, S7S_16085, S7S_16975, S7S_17090; long-chain-acyl-CoA dehydrogenase: S7S_00105, S7S_04645, S7S_06645, S7S_16290; acyl-CoA dehydrogenase: fadE, S7S_07325.
14) trans-Dec-2-enoyl-CoA <=> (S)-Hydroxydecanoyl-CoA. (S)-Hydroxydecanoyl-CoA <=> trans-Dec-2-enoyl-CoA + H2O (R04744, EC 4.2.1.17). Catalysed by 3-hydroxyacyl-CoA dehydrogenase / enoyl-CoA hydratase / 3-hydroxybutyryl-CoA epimerase: S7S_11070; 3-hydroxyacyl-CoA dehydrogenase / enoyl-CoA hydratase / 3-hydroxybutyryl-CoA epimerase / enoyl-CoA isomerase: fadB.
15) (S)-Hydroxydecanoyl-CoA <=> 3-Oxodecanoyl-CoA. Reaction R04743. No gene is listed for this step.
16) 3-Oxodecanoyl-CoA <=> Octanoyl-CoA + Acetyl-CoA. Octanoyl-CoA + Acetyl-CoA <=> CoA + 3-Oxodecanoyl-CoA (R03778, EC 2.3.1.16). Catalysed by acetyl-CoA acyltransferase: fadA.
17) Octanoyl-CoA <=> trans-Oct-2-enoyl-CoA. Octanoyl-CoA + FAD <=> trans-Oct-2-enoyl-CoA + FADH2 (R03777, EC 1.3.8.7, 1.3.8.8, 1.3.99.-). Catalysed by acyl-CoA dehydrogenase: S7S_06595, S7S_07175, S7S_07440, S7S_08835, S7S_13055, S7S_16085, S7S_16975, S7S_17090; long-chain-acyl-CoA dehydrogenase: S7S_00105, S7S_04645, S7S_06645, S7S_16290; acyl-CoA dehydrogenase: fadE, S7S_07325.
18) trans-Oct-2-enoyl-CoA <=> (S)-3-Hydroxyoctanoyl-CoA. (S)-3-Hydroxyoctanoyl-CoA <=> trans-Oct-2-enoyl-CoA + H2O (R04746, EC 4.2.1.17). Catalysed by 3-hydroxyacyl-CoA dehydrogenase / enoyl-CoA hydratase / 3-hydroxybutyryl-CoA epimerase: S7S_11070; 3-hydroxyacyl-CoA dehydrogenase / enoyl-CoA hydratase / 3-hydroxybutyryl-CoA epimerase / enoyl-CoA isomerase: fadB.
19) (S)-3-Hydroxyoctanoyl-CoA <=> 3-Oxooctanoyl-CoA. (S)-3-Hydroxyoctanoyl-CoA + NAD+ <=> 3-Oxooctanoyl-CoA + NADH + H+ (R04745, EC 1.1.1.35). Catalysed by 3-hydroxyacyl-CoA dehydrogenase / enoyl-CoA hydratase / 3-hydroxybutyryl-CoA epimerase: S7S_11070; 3-hydroxyacyl-CoA dehydrogenase / enoyl-CoA hydratase / 3-hydroxybutyryl-CoA epimerase / enoyl-CoA isomerase: fadB.
20) 3-Oxooctanoyl-CoA <=> Hexanoyl-CoA + Acetyl-CoA. Hexanoyl-CoA + Acetyl-CoA <=> CoA + 3-Oxooctanoyl-CoA (R04747, EC 2.3.1.16). Catalysed by acetyl-CoA acyltransferase: fadA.
21) Hexanoyl-CoA <=> trans-Hex-2-enoyl-CoA. Hexanoyl-CoA + FAD <=> trans-Hex-2-enoyl-CoA + FADH2 (R04751, EC 1.3.8.7, 1.3.8.8, 1.3.99.-). Catalysed by acyl-CoA dehydrogenase: S7S_06595, S7S_07175, S7S_07440, S7S_08835, S7S_13055, S7S_16085, S7S_16975, S7S_17090; long-chain-acyl-CoA dehydrogenase: S7S_00105, S7S_04645, S7S_06645, S7S_16290; acyl-CoA dehydrogenase: fadE, S7S_07325.
22) trans-Hex-2-enoyl-CoA <=> (S)-Hydroxyhexanoyl-CoA. (S)-Hydroxyhexanoyl-CoA <=> trans-Hex-2-enoyl-CoA + H2O (R04749, EC 4.2.1.17). Catalysed by 3-hydroxyacyl-CoA dehydrogenase / enoyl-CoA hydratase / 3-hydroxybutyryl-CoA epimerase: S7S_11070; 3-hydroxyacyl-CoA dehydrogenase / enoyl-CoA hydratase / 3-hydroxybutyryl-CoA epimerase / enoyl-CoA isomerase: fadB.
23) (S)-Hydroxyhexanoyl-CoA <=> 3-Oxohexanoyl-CoA. (S)-Hydroxyhexanoyl-CoA + NAD+ <=> 3-Oxohexanoyl-CoA + NADH + H+ (R04748, EC 1.1.1.35). Catalysed by 3-hydroxyacyl-CoA dehydrogenase / enoyl-CoA hydratase / 3-hydroxybutyryl-CoA epimerase: S7S_11070; 3-hydroxyacyl-CoA dehydrogenase / enoyl-CoA hydratase / 3-hydroxybutyryl-CoA epimerase / enoyl-CoA isomerase: fadB.
24) 3-Oxohexanoyl-CoA <=> Butanoyl-CoA + Acetyl-CoA. Acetyl-CoA + Butanoyl-CoA <=> CoA + 3-Oxohexanoyl-CoA (R01177, EC 2.3.1.16, 2.3.1.9). Catalysed by acetyl-CoA C-acetyltransferase: S7S_00565, S7S_05470, S7S_11075, S7S_13090; acetyl-CoA acyltransferase: fadA.
25) Butanoyl-CoA <=> Crotonoyl-CoA. Butanoyl-CoA + FAD <=> FADH2 + Crotonoyl-CoA (R01175, EC 1.3.8.7, 1.3.99.-). Catalysed by acyl-CoA dehydrogenase: S7S_06595, S7S_07175, S7S_07440, S7S_08835, S7S_13055, S7S_16085, S7S_16975, S7S_17090; acyl-CoA dehydrogenase: fadE, S7S_07325.
26) Crotonoyl-CoA <=> (S)-3-Hydroxybutanoyl-CoA. (S)-3-Hydroxybutanoyl-CoA <=> Crotonoyl-CoA + H2O (R03026, EC 4.2.1.17). Catalysed by 3-hydroxyacyl-CoA dehydrogenase / enoyl-CoA hydratase / 3-hydroxybutyryl-CoA epimerase: S7S_11070; 3-hydroxyacyl-CoA dehydrogenase / enoyl-CoA hydratase / 3-hydroxybutyryl-CoA epimerase / enoyl-CoA isomerase: fadB.
27) (S)-3-Hydroxybutanoyl-CoA <=> Acetoacetyl-CoA. (S)-3-Hydroxybutanoyl-CoA + NAD+ <=> Acetoacetyl-CoA + NADH + H+ (R01975, EC 1.1.1.35). Catalysed by 3-hydroxyacyl-CoA dehydrogenase / enoyl-CoA hydratase / 3-hydroxybutyryl-CoA epimerase: S7S_11070; 3-hydroxyacyl-CoA dehydrogenase / enoyl-CoA hydratase / 3-hydroxybutyryl-CoA epimerase / enoyl-CoA isomerase: fadB.
28) Acetoacetyl-CoA <=> Acetyl-CoA. 2 Acetyl-CoA <=> CoA + Acetoacetyl-CoA (R00238, EC 2.3.1.16, 2.3.1.9). Catalysed by acetyl-CoA C-acetyltransferase: S7S_00565, S7S_05470, S7S_11075, S7S_13090; acetyl-CoA acyltransferase: fadA.

[Reaction sequence 3 (genes listed for only part of it)]
1) GTP <=> Formamidopyrimidine nucleoside triphosphate. GTP + H2O <=> Formamidopyrimidine nucleoside triphosphate (R00428, EC 3.5.4.16). Catalysed by GTP cyclohydrolase IA: S7S_10945; GTP cyclohydrolase IB: S7S_15400.
2) Formamidopyrimidine nucleoside triphosphate <=> 2,5-Diaminopyrimidine nucleoside triphosphate. Formamidopyrimidine nucleoside triphosphate + H2O <=> 2,5-Diaminopyrimidine nucleoside triphosphate + Formate (R05046, EC 3.5.4.16). Catalysed by GTP cyclohydrolase IA: S7S_10945; GTP cyclohydrolase IB: S7S_15400.
3) 2,5-Diaminopyrimidine nucleoside triphosphate <=> 2,5-Diamino-6-(5'-triphosphoryl-3',4'-trihydroxy-2'-oxopentyl)-amino-4-oxopyrimidine (R05048, EC 3.5.4.16). Catalysed by GTP cyclohydrolase IA: S7S_10945; GTP cyclohydrolase IB: S7S_15400.
4) 2,5-Diamino-6-(5'-triphosphoryl-3',4'-trihydroxy-2'-oxopentyl)-amino-4-oxopyrimidine <=> 7,8-Dihydroneopterin 3'-triphosphate. 7,8-Dihydroneopterin 3'-triphosphate + H2O <=> 2,5-Diamino-6-(5'-triphosphoryl-3',4'-trihydroxy-2'-oxopentyl)-amino-4-oxopyrimidine (R04639, EC 3.5.4.16). Catalysed by GTP cyclohydrolase IA: S7S_10945; GTP cyclohydrolase IB: S7S_15400.
5) 7,8-Dihydroneopterin 3'-triphosphate <=> Dihydroneopterin phosphate. Reaction R04638. No gene is listed for this step.
6) Dihydroneopterin phosphate <=> 7,8-Dihydroneopterin. Reaction R04621. No gene is listed for this step.
Alternative to steps 5-6: 7,8-Dihydroneopterin 3'-triphosphate <=> 7,8-Dihydroneopterin. 7,8-Dihydroneopterin 3'-triphosphate + 3 H2O <=> 7,8-Dihydroneopterin + 3 Orthophosphate (R04620, EC 3.1.3.1). Catalysed by alkaline phosphatase D: S7S_11735, S7S_13995.
7) 7,8-Dihydroneopterin <=> 6-(Hydroxymethyl)-7,8-dihydropterin. 7,8-Dihydroneopterin <=> Glycolaldehyde + 6-(Hydroxymethyl)-7,8-dihydropterin (R03504, EC 4.1.2.25). Catalysed by 7,8-dihydroneopterin aldolase/epimerase/oxygenase: S7S_15005.
8) 6-(Hydroxymethyl)-7,8-dihydropterin <=> 6-Hydroxymethyl-7,8-dihydropterin diphosphate. ATP + 6-(Hydroxymethyl)-7,8-dihydropterin <=> AMP + 6-Hydroxymethyl-7,8-dihydropterin diphosphate (R03503, EC 2.7.6.3). Catalysed by 2-amino-4-hydroxy-6-hydroxymethyldihydropteridine diphosphokinase: S7S_15000, S7S_15935.
9) From the product of step 7: 6-(Hydroxymethyl)-7,8-dihydropterin <=> Dihydropteroate. 6-(Hydroxymethyl)-7,8-dihydropterin + 4-Aminobenzoate <=> Dihydropteroate + H2O (R03066, EC 2.5.1.15). Catalysed by dihydropteroate synthase: S7S_16520; dihydropteroate synthase type 2: S7S_03825.
10) From the product of step 8: 6-Hydroxymethyl-7,8-dihydropterin diphosphate <=> Dihydropteroate. 6-Hydroxymethyl-7,8-dihydropterin diphosphate + 4-Aminobenzoate <=> Diphosphate + Dihydropteroate (R03067, EC 2.5.1.15). Catalysed by dihydropteroate synthase: S7S_16520; dihydropteroate synthase type 2: S7S_03825.
11) Dihydropteroate <=> Dihydrofolate. ATP + Dihydropteroate + L-Glutamate <=> ADP + Orthophosphate + Dihydrofolate (R02237, EC 6.3.2.12, 6.3.2.17). Catalysed by dihydrofolate synthase / folylpolyglutamate synthase: S7S_08255.
12) Dihydrofolate <=> Tetrahydrofolate. Tetrahydrofolate + NAD+ <=> Dihydrofolate + NADH + H+ (R00936, EC 1.5.1.3). Catalysed by dihydrofolate reductase: S7S_01135. Alternatively: Tetrahydrofolate + NADP+ <=> Dihydrofolate + NADPH + H+ (R00939, EC 1.5.1.3). Catalysed by dihydrofolate reductase: S7S_01135.

[Reaction sequence 4]
1) 5-Phospho-alpha-D-ribose 1-diphosphate + L-Glutamine <=> 5-Phosphoribosylamine. 5-Phosphoribosylamine + Diphosphate + L-Glutamate <=> L-Glutamine + 5-Phospho-alpha-D-ribose 1-diphosphate + H2O (R01072, EC 2.4.2.14). Catalysed by amidophosphoribosyltransferase: S7S_08270.
2) 5-Phosphoribosylamine <=> 5'-Phosphoribosylglycinamide. ATP + 5-Phosphoribosylamine + Glycine <=> ADP + Orthophosphate + 5'-Phosphoribosylglycinamide (R04144, EC 6.3.4.13). Catalysed by phosphoribosylamine---glycine ligase: S7S_13965.
3) 5'-Phosphoribosylglycinamide <=> 5'-Phosphoribosyl-N-formylglycinamide. 10-Formyltetrahydrofolate + 5'-Phosphoribosylglycinamide <=> Tetrahydrofolate + 5'-Phosphoribosyl-N-formylglycinamide (R04325, EC 2.1.2.2). Catalysed by phosphoribosylglycinamide formyltransferase 1: S7S_11575. Alternatively: Formate + ATP + 5'-Phosphoribosylglycinamide <=> ADP + Orthophosphate + 5'-Phosphoribosyl-N-formylglycinamide (R06974, EC 6.3.1.21). Catalysed by phosphoribosylglycinamide formyltransferase 2: purT (S7S_04085).
4) 5'-Phosphoribosyl-N-formylglycinamide <=> 2-(Formamido)-N1-(5'-phosphoribosyl)acetamidine. ATP + 5'-Phosphoribosyl-N-formylglycinamide + L-Glutamine + H2O <=> ADP + Orthophosphate + 2-(Formamido)-N1-(5'-phosphoribosyl)acetamidine + L-Glutamate (R04463, EC 6.3.5.3). Catalysed by phosphoribosylformylglycinamidine synthase: S7S_04100.
5) 2-(Formamido)-N1-(5'-phosphoribosyl)acetamidine <=> Aminoimidazole ribotide. ATP + 2-(Formamido)-N1-(5'-phosphoribosyl)acetamidine <=> ADP + Orthophosphate + Aminoimidazole ribotide (R04208, EC 6.3.3.1). Catalysed by phosphoribosylformylglycinamidine cyclo-ligase: S7S_11570.
6) Aminoimidazole ribotide <=> 5-Carboxyamino-1-(5-phospho-D-ribosyl)imidazole. ATP + Aminoimidazole ribotide + HCO3- <=> ADP + Orthophosphate + 5-Carboxyamino-1-(5-phospho-D-ribosyl)imidazole (R07404, EC 6.3.4.18). Catalysed by 5-(carboxyamino)imidazole ribonucleotide synthase: S7S_16275.
7) 5-Carboxyamino-1-(5-phospho-D-ribosyl)imidazole <=> 1-(5-Phospho-D-ribosyl)-5-amino-4-imidazolecarboxylate (R07405, EC 5.4.99.18). Catalysed by 5-(carboxyamino)imidazole ribonucleotide mutase: S7S_16270.
8) 1-(5-Phospho-D-ribosyl)-5-amino-4-imidazolecarboxylate <=> 1-(5'-Phosphoribosyl)-5-amino-4-(N-succinocarboxamide)-imidazole. ATP + 1-(5-Phospho-D-ribosyl)-5-amino-4-imidazolecarboxylate + L-Aspartate <=> ADP + Orthophosphate + 1-(5'-Phosphoribosyl)-5-amino-4-(N-succinocarboxamide)-imidazole (R04591, EC 6.3.2.6). Catalysed by phosphoribosylaminoimidazole-succinocarboxamide synthase: S7S_06440.
9) 1-(5'-Phosphoribosyl)-5-amino-4-(N-succinocarboxamide)-imidazole <=> 1-(5'-Phosphoribosyl)-5-amino-4-imidazolecarboxamide. 1-(5'-Phosphoribosyl)-5-amino-4-(N-succinocarboxamide)-imidazole <=> Fumarate + 1-(5'-Phosphoribosyl)-5-amino-4-imidazolecarboxamide (R04559, EC 4.3.2.2). Catalysed by adenylosuccinate lyase: S7S_08890.
10) 1-(5'-Phosphoribosyl)-5-amino-4-imidazolecarboxamide <=> 1-(5'-Phosphoribosyl)-5-formamido-4-imidazolecarboxamide. 10-Formyltetrahydrofolate + 1-(5'-Phosphoribosyl)-5-amino-4-imidazolecarboxamide <=> Tetrahydrofolate + 1-(5'-Phosphoribosyl)-5-formamido-4-imidazolecarboxamide (R04560, EC 2.1.2.3). Catalysed by phosphoribosylaminoimidazolecarboxamide formyltransferase / IMP cyclohydrolase: S7S_13960.
11) 1-(5'-Phosphoribosyl)-5-formamido-4-imidazolecarboxamide <=> IMP. IMP + H2O <=> 1-(5'-Phosphoribosyl)-5-formamido-4-imidazolecarboxamide (R01127, EC 3.5.4.10). Catalysed by phosphoribosylaminoimidazolecarboxamide formyltransferase / IMP cyclohydrolase: S7S_13960.

[Reaction sequence 5]
1) Acetyl-CoA + Oxaloacetate <=> Citrate. Citrate + CoA <=> Acetyl-CoA + H2O + Oxaloacetate (R00351, EC 2.3.3.1, 2.3.3.5). Catalysed by citrate synthase: gltA (S7S_07975); 2-methylcitrate synthase: S7S_09565.
2) Citrate <=> Isocitrate. Citrate <=> cis-Aconitate + H2O (R01325, EC 4.2.1.3). Catalysed by aconitate hydratase: S7S_05815; aconitate hydratase 2 / 2-methylisocitrate dehydratase: S7S_09935. Then: Isocitrate <=> cis-Aconitate + H2O (R01900, EC 4.2.1.3). Catalysed by aconitate hydratase: S7S_05815; aconitate hydratase 2 / 2-methylisocitrate dehydratase: S7S_09935. Alternatively: Citrate <=> Isocitrate (R01324, EC 4.2.1.3). Catalysed by aconitate hydratase: S7S_05815; aconitate hydratase 2 / 2-methylisocitrate dehydratase: S7S_09935.
3) Isocitrate <=> 2-Oxoglutarate. Isocitrate + NADP+ <=> Oxalosuccinate + NADPH + H+ (R01899, EC 1.1.1.42). Catalysed by isocitrate dehydrogenase: S7S_08930. Then: Oxalosuccinate <=> 2-Oxoglutarate + CO2 (R00268, EC 1.1.1.42). Catalysed by isocitrate dehydrogenase: S7S_08930. Alternatively: Isocitrate + NADP+ <=> 2-Oxoglutarate + CO2 + NADPH + H+ (R00267, EC 1.1.1.42). Catalysed by isocitrate dehydrogenase: S7S_08930.
4) 2-Oxoglutarate + Enzyme N6-(lipoyl)lysine => [Dihydrolipoyllysine-residue succinyltransferase] S-succinyldihydrolipoyllysine. 2-Oxoglutarate + Thiamin diphosphate <=> 3-Carboxy-1-hydroxypropyl-ThPP + CO2 (R00621, EC 1.2.4.2). Catalysed by 2-oxoglutarate dehydrogenase E1 component: sucA (S7S_08000). Then: 3-Carboxy-1-hydroxypropyl-ThPP + Enzyme N6-(lipoyl)lysine <=> [Dihydrolipoyllysine-residue succinyltransferase] S-succinyldihydrolipoyllysine + Thiamin diphosphate (R03316, EC 1.2.4.2). Catalysed by 2-oxoglutarate dehydrogenase E1 component: sucA. Alternatively: 2-Oxoglutarate + Enzyme N6-(lipoyl)lysine <=> [Dihydrolipoyllysine-residue succinyltransferase] S-succinyldihydrolipoyllysine + CO2 (R01700, EC 1.2.4.2). Catalysed by 2-oxoglutarate dehydrogenase E1 component: sucA.
5) [Dihydrolipoyllysine-residue succinyltransferase] S-succinyldihydrolipoyllysine => Succinyl-CoA + Enzyme N6-(dihydrolipoyl)lysine. Succinyl-CoA + Enzyme N6-(dihydrolipoyl)lysine <=> CoA + [Dihydrolipoyllysine-residue succinyltransferase] S-succinyldihydrolipoyllysine (R02570, EC 2.3.1.61). Catalysed by 2-oxoglutarate dehydrogenase E2 component (dihydrolipoamide succinyltransferase): S7S_08005.
6) Enzyme N6-(dihydrolipoyl)lysine <=> Enzyme N6-(lipoyl)lysine. Enzyme N6-(dihydrolipoyl)lysine + NAD+ <=> Enzyme N6-(lipoyl)lysine + NADH + H+ (R07618, EC 1.8.1.4). Catalysed by dihydrolipoyl dehydrogenase: S7S_08010.
7) Succinyl-CoA <=> Succinate. ATP + Succinate + CoA <=> ADP + Orthophosphate + Succinyl-CoA (R00405, EC 6.2.1.5). Catalysed by succinyl-CoA synthetase alpha subunit: S7S_08020; succinyl-CoA synthetase beta subunit: S7S_08015.
8) Succinate <=> Fumarate. Quinone + Succinate <=> Hydroquinone + Fumarate (R02164, EC 1.3.5.1). Catalysed by succinate dehydrogenase flavoprotein subunit: sdhA (S7S_07990); succinate dehydrogenase iron-sulfur subunit: S7S_07995; succinate dehydrogenase cytochrome b subunit: S7S_07980; succinate dehydrogenase membrane anchor subunit: S7S_07985.
9) Fumarate <=> (S)-Malate. (S)-Malate <=> Fumarate + H2O (R01082, EC 4.2.1.2). Catalysed by fumarate hydratase, class I: S7S_06095; fumarate hydratase, class II: fumC (S7S_18480).
10) (S)-Malate <=> Oxaloacetate. (S)-Malate + NAD+ <=> Oxaloacetate + NADH + H+ (R00342, EC 1.1.1.37). Catalysed by malate dehydrogenase: S7S_08695.

[Reaction sequence 6]
1) Pyruvate <=> (S)-2-Acetolactate. (S)-2-Acetolactate + CO2 <=> 2 Pyruvate (R00226, EC 2.2.1.6). Catalysed by acetolactate synthase I/II/III large subunit: S7S_03315, S7S_05840; acetolactate synthase I/III small subunit: ilvH (S7S_03320).
2) (S)-2-Acetolactate <=> 3-Hydroxy-3-methyl-2-oxobutanoic acid (R05071, EC 1.1.1.86). Catalysed by ketol-acid reductoisomerase: S7S_03465.
3) 3-Hydroxy-3-methyl-2-oxobutanoic acid => (R)-2,3-Dihydroxy-3-methylbutanoate. (R)-2,3-Dihydroxy-3-methylbutanoate + NADP+ <=> 3-Hydroxy-3-methyl-2-oxobutanoic acid + NADPH + H+ (R04440, EC 1.1.1.86). Catalysed by ketol-acid reductoisomerase: S7S_03465.
Alternative to steps 2-3: (S)-2-Acetolactate => (R)-2,3-Dihydroxy-3-methylbutanoate. (R)-2,3-Dihydroxy-3-methylbutanoate + NADP+ <=> (S)-2-Acetolactate + NADPH + H+ (R04439, EC 1.1.1.86). Catalysed by ketol-acid reductoisomerase: S7S_03465.
4) (R)-2,3-Dihydroxy-3-methylbutanoate <=> 3-Methyl-2-oxobutanoic acid. (R)-2,3-Dihydroxy-3-methylbutanoate <=> 3-Methyl-2-oxobutanoic acid + H2O (R04441, EC 4.2.1.9). Catalysed by dihydroxy-acid dehydratase: S7S_02215.
5) 3-Methyl-2-oxobutanoic acid <=> L-Valine. L-Valine + 2-Oxoglutarate <=> 3-Methyl-2-oxobutanoic acid + L-Glutamate (R01214, EC 2.6.1.42). Catalysed by branched-chain amino acid aminotransferase: S7S_02245.
6) New starting compound: 2-Oxobutanoate <=> (S)-2-Aceto-2-hydroxybutanoate. Pyruvate + 2-Oxobutanoate <=> (S)-2-Aceto-2-hydroxybutanoate + CO2 (R08648, EC 2.2.1.6). Catalysed by acetolactate synthase I/II/III large subunit: S7S_03315, S7S_05840; acetolactate synthase I/III small subunit: ilvH.
7) (S)-2-Aceto-2-hydroxybutanoate <=> (R)-3-Hydroxy-3-methyl-2-oxopentanoate (R05069, EC 1.1.1.86). Catalysed by ketol-acid reductoisomerase: S7S_03465.

Name of this pathway: Metabolic pathways - Isoalcanivorax pacificus
KEGG pathway apac01100
Class: Pathway map
